A KEGG organism pathway
Organism: Brucella abortus BER (Prokaryotes > Bacteria > Alphaproteobacteria > Brucella)
Genes are placed on KEGG's reference pathway by orthology. The organism may not use every step.

## Reactions
* Trinitrotoluene => 4-Hydroxylamino-2,6-dinitrotoluene. Trinitrotoluene + 2 NADPH + 2 H+ <=> 4-Hydroxylamino-2,6-dinitrotoluene + 2 NADP+ + H2O (R08014, EC 1.-.-.-). Catalysed by N-ethylmaleimide reductase: DK51_2915.
* Trinitrotoluene => 4-Hydroxylamino-2,6-dinitrotoluene. Trinitrotoluene + 2 NADH + 2 H+ <=> 4-Hydroxylamino-2,6-dinitrotoluene + 2 NAD+ + H2O (R08017, EC 1.-.-.-). Catalysed by N-ethylmaleimide reductase: DK51_2915.
* Trinitrotoluene => 2-Hydroxylamino-4,6-dinitrotoluene. Trinitrotoluene + 2 NADH + 2 H+ <=> 2-Hydroxylamino-4,6-dinitrotoluene + 2 NAD+ + H2O (R08042, EC 1.-.-.-). Catalysed by N-ethylmaleimide reductase: DK51_2915.

The pathway described above: Nitrotoluene degradation - Brucella abortus BER
KEGG pathway babs00633
Class: Metabolism > Xenobiotics biodegradation and metabolism
